One subsystem of 2702.493 (emmamglass/bacterialvaginosis_interactions), a genome-scale metabolic model of Gardnerella vaginalis: 3 reactions and 3 genes.
The model file names no subsystems; reactions are grouped by the subsystem or pathway that their identifiers have in BiGG, VMH, KEGG or MetaCyc, so a group may be only a fragment of its pathway.
The model names genes by KEGG entries, such as gvg:HMPREF0421_20264. These are probably homologs, not this organism's own genes.

- 6-O-phosphonato-alpha-D-glucopyranose -> Inositol 3-phosphate in the cytosol. 1D-myo-inositol-3-phosphate lyase (isomerizing) (EC 5.5.1.4), encoded by gvg:HMPREF0421_20264.
- H2O + Inositol 3-phosphate -> Phosphate + L-Inositol in the cytosol. Myo-Inositol-1(Or 4)-Monophosphatase (EC 3.1.3.25), encoded by gvg:HMPREF0421_20796.
- ATP + D-Glucose <-> ADP + H+ + D-glucose-6-phosphate in the cytosol. Hexokinase (EC 2.7.1.1, 2.7.1.2), encoded by gvg:HMPREF0421_20174.

Subsystem: Streptomycin biosynthesis